Pathway: Riboflavin metabolism - Enterobacter sp. T2
KEGG pathway enz00740
Organism: Enterobacter sp. T2 (Prokaryotes > Bacteria > Enterobacteria > Enterobacter)
The steps and any description are KEGG's general ones. This genome's genes are matched to them by orthology.
Only part of this genome's gene assignments is listed here.
Class: Metabolism > Metabolism of cofactors and vitamins

Riboflavin biosynthesis, plants and bacteria, GTP => riboflavin/FMN/FAD (module M00125, complete in this genome):
(1) GTP => 2,5-Diamino-6-(5-phospho-D-ribosylamino)pyrimidin-4(3H)-one. GTP + 4 H2O <=> Formate + 2,5-Diamino-6-(5-phospho-D-ribosylamino)pyrimidin-4(3H)-one + 2 Orthophosphate (R00425, EC 3.5.4.25). Catalysed by GTP cyclohydrolase II: ribA (G0034_12465).
(2) 2,5-Diamino-6-(5-phospho-D-ribosylamino)pyrimidin-4(3H)-one => 5-Amino-6-(5'-phosphoribosylamino)uracil. 2,5-Diamino-6-(5-phospho-D-ribosylamino)pyrimidin-4(3H)-one + H2O <=> 5-Amino-6-(5'-phosphoribosylamino)uracil + Ammonia (R03459, EC 3.5.4.26). Catalysed by diaminohydroxyphosphoribosylaminopyrimidine deaminase / 5-amino-6-(5-phosphoribosylamino)uracil reductase: ribD (G0034_04820).
(3) 5-Amino-6-(5'-phosphoribosylamino)uracil => 5-Amino-6-(5'-phospho-D-ribitylamino)uracil. 5-Amino-6-(5'-phospho-D-ribitylamino)uracil + NADP+ <=> 5-Amino-6-(5'-phosphoribosylamino)uracil + NADPH + H+ (R03458, EC 1.1.1.193). Catalysed by diaminohydroxyphosphoribosylaminopyrimidine deaminase / 5-amino-6-(5-phosphoribosylamino)uracil reductase: ribD.
(4) 5-Amino-6-(5'-phospho-D-ribitylamino)uracil => 5-Amino-6-(1-D-ribitylamino)uracil. 5-Amino-6-(5'-phospho-D-ribitylamino)uracil + H2O <=> 5-Amino-6-(1-D-ribitylamino)uracil + Orthophosphate (R07280, EC 3.1.3.104). Catalysed by FMN hydrolase / 5-amino-6-(5-phospho-D-ribitylamino)uracil phosphatase: G0034_07050; FMN hydrolase / 5-amino-6-(5-phospho-D-ribitylamino)uracil phosphatase: yigB (G0034_22210).
(5) New starting compound: D-Ribulose 5-phosphate => L-3,4-Dihydroxybutan-2-one 4-phosphate. D-Ribulose 5-phosphate <=> L-3,4-Dihydroxybutan-2-one 4-phosphate + Formate (R07281, EC 4.1.99.12). Catalysed by 3,4-dihydroxy 2-butanone 4-phosphate synthase: ribB (G0034_19565).
(6) 5-Amino-6-(1-D-ribitylamino)uracil + L-3,4-Dihydroxybutan-2-one 4-phosphate => 6,7-Dimethyl-8-(D-ribityl)lumazine. 5-Amino-6-(1-D-ribitylamino)uracil + L-3,4-Dihydroxybutan-2-one 4-phosphate <=> 6,7-Dimethyl-8-(D-ribityl)lumazine + 2 H2O + Orthophosphate (R04457, EC 2.5.1.78). Catalysed by 6,7-dimethyl-8-ribityllumazine synthase: ribE (G0034_04825).
(7) 6,7-Dimethyl-8-(D-ribityl)lumazine => Riboflavin. 2 6,7-Dimethyl-8-(D-ribityl)lumazine <=> Riboflavin + 5-Amino-6-(1-D-ribitylamino)uracil (R00066, EC 2.5.1.9). Catalysed by riboflavin synthase: G0034_09330.
(8) Riboflavin => FMN. ATP + Riboflavin <=> ADP + FMN (R00549, EC 2.7.1.26). Catalysed by riboflavin kinase / FMN adenylyltransferase: ribF (G0034_03380).
(9) FMN => FAD. ATP + FMN <=> Diphosphate + FAD (R00161, EC 2.7.7.2). Catalysed by riboflavin kinase / FMN adenylyltransferase: ribF.

Further reactions:
FMN => Riboflavin. FMN + H2O <=> Riboflavin + Orthophosphate (R00548, EC 3.1.3.102, 3.1.3.2). Catalysed by acid phosphatase (class B): aphA (G0034_01445); FMN hydrolase / 5-amino-6-(5-phospho-D-ribitylamino)uracil phosphatase: G0034_07050; FMN hydrolase / 5-amino-6-(5-phospho-D-ribitylamino)uracil phosphatase: yigB.
Riboflavin => Reduced riboflavin. Reduced riboflavin + NADP+ <=> Riboflavin + NADPH + H+ (R05707, EC 1.5.1.41). Catalysed by NAD(P)H-flavin reductase: fre (G0034_22040).
FMN => Reduced FMN. Reduced FMN + NAD+ <=> FMN + NADH + H+ (R05705, EC 1.5.1.36, 1.5.1.41). Catalysed by flavin reductase (NADH): G0034_02885; NAD(P)H-flavin reductase: fre.
Dimethylallyl phosphate + Reduced FMN => Prenylated FMNH2. Dimethylallyl phosphate + Reduced FMN <=> Prenylated FMNH2 + Orthophosphate (R11225, EC 2.5.1.129). Catalysed by flavin prenyltransferase: G0034_16235, G0034_18110.
FMN => Reduced FMN. Reduced FMN + NADP+ <=> FMN + NADPH + H+ (R05706, EC 1.5.1.38). Catalysed by FMN reductase: ssuE (G0034_07595).
Riboflavin => Reduced riboflavin. Reduced riboflavin + NAD+ <=> Riboflavin + NADH + H+ (R09750, EC 1.5.1.36, 1.5.1.41). Catalysed by flavin reductase (NADH): G0034_02885; NAD(P)H-flavin reductase: fre.
FAD => FADH2. FADH2 + NAD+ <=> FAD + NADH + H+ (R09748, EC 1.5.1.36). Catalysed by flavin reductase (NADH): G0034_02885.
Dimethylallyl diphosphate => Dimethylallyl phosphate. Dimethylallyl diphosphate + H2O <=> Dimethylallyl phosphate + Orthophosphate (R12896, EC 3.6.1.-). Catalysed by ADP-ribose diphosphatase: nudF (G0034_19520).
Prenol => Dimethylallyl phosphate. Prenol + ATP <=> Dimethylallyl phosphate + ADP (R12897, EC 2.7.1.-). Catalysed by hydroxyethylthiazole kinase: thiM (G0034_15460).

Modules complete in this genome:
Riboflavin biosynthesis, plants and bacteria, GTP => riboflavin/FMN/FAD (M00125)
